One subsystem of blankName (saracardoso/Metabolic_Models), a genome-scale metabolic model of Homo sapiens: 118 reactions and 107 genes.

1. MAR00931, EC 1.14.14.1
   arachidonate + H+ + NADPH + O2 -> 7-HETE + H2O + NADP+  (cytosol)
   Genes: CYP3A43 or CYP2D6 or CYP3A5 or CYP2C18 or CYP2E1 or CYP2J2 or CYP19A1 or CYP1B1 or CYP2C9 or CYP2C8 or CYP1A1 or CYP1A2 or CYP4B1 or CYP2U1 or CYP3A4 or CYP3A7 or CYP2C19 or CYP2S1 or CYP4F11 or CYP4Z1 or CYP4F12 or CYP4X1 or CYP4F8 or CYP2B6 or CYP2F1 or CYP2A13 or CYP2A7 or CYP2A6 or CYP3A7-CYP3A51P

2. MAR00932, EC 1.14.14.1
   arachidonate + H+ + NADPH + O2 -> 8-HETE + H2O + NADP+  (cytosol)
   Genes: CYP3A43 or CYP2D6 or CYP3A5 or CYP2C18 or CYP2E1 or CYP2J2 or CYP19A1 or CYP1B1 or CYP2C9 or CYP2C8 or CYP1A1 or CYP1A2 or CYP4B1 or CYP2U1 or CYP3A4 or CYP3A7 or CYP2C19 or CYP2S1 or CYP4F11 or CYP4Z1 or CYP4F12 or CYP4X1 or CYP4F8 or CYP2B6 or CYP2F1 or CYP2A13 or CYP2A7 or CYP2A6 or CYP3A7-CYP3A51P

3. MAR00933, EC 1.14.14.1
   arachidonate + H+ + NADPH + O2 -> 9-HETE + H2O + NADP+  (cytosol)
   Genes: CYP3A43 or CYP2D6 or CYP3A5 or CYP2C18 or CYP2E1 or CYP2J2 or CYP19A1 or CYP1B1 or CYP2C9 or CYP2C8 or CYP1A1 or CYP1A2 or CYP4B1 or CYP2U1 or CYP3A4 or CYP3A7 or CYP2C19 or CYP2S1 or CYP4F11 or CYP4Z1 or CYP4F12 or CYP4X1 or CYP4F8 or CYP2B6 or CYP2F1 or CYP2A13 or CYP2A7 or CYP2A6 or CYP3A7-CYP3A51P

4. MAR00934, EC 1.14.14.1
   arachidonate + H+ + NADPH + O2 -> 10-HETE + H2O + NADP+  (cytosol)
   Genes: CYP3A43 or CYP2D6 or CYP3A5 or CYP2C18 or CYP2E1 or CYP2J2 or CYP19A1 or CYP1B1 or CYP2C9 or CYP2C8 or CYP1A1 or CYP1A2 or CYP4B1 or CYP2U1 or CYP3A4 or CYP3A7 or CYP2C19 or CYP2S1 or CYP4F11 or CYP4Z1 or CYP4F12 or CYP4X1 or CYP4F8 or CYP2B6 or CYP2F1 or CYP2A13 or CYP2A7 or CYP2A6 or CYP3A7-CYP3A51P Closed in the default model.

5. MAR00935, EC 1.14.14.1
   arachidonate + H+ + NADPH + O2 -> 11-HETE + H2O + NADP+  (cytosol)
   Genes: CYP3A43 or CYP2D6 or CYP3A5 or CYP2C18 or CYP2E1 or CYP2J2 or CYP19A1 or CYP1B1 or CYP2C9 or CYP2C8 or CYP1A1 or CYP1A2 or CYP4B1 or CYP2U1 or CYP3A4 or CYP3A7 or CYP2C19 or CYP2S1 or CYP4F11 or CYP4Z1 or CYP4F12 or CYP4X1 or CYP4F8 or CYP2B6 or CYP2F1 or CYP2A13 or CYP2A7 or CYP2A6 or CYP3A7-CYP3A51P

6. MAR00936, EC 1.14.14.1
   arachidonate + H+ + NADPH + O2 -> 13-HETE + H2O + NADP+  (cytosol)
   Genes: CYP3A43 or CYP2D6 or CYP3A5 or CYP2C18 or CYP2E1 or CYP2J2 or CYP19A1 or CYP1B1 or CYP2C9 or CYP2C8 or CYP1A1 or CYP1A2 or CYP4B1 or CYP2U1 or CYP3A4 or CYP3A7 or CYP2C19 or CYP2S1 or CYP4F11 or CYP4Z1 or CYP4F12 or CYP4X1 or CYP4F8 or CYP2B6 or CYP2F1 or CYP2A13 or CYP2A7 or CYP2A6 or CYP3A7-CYP3A51P

7. MAR00937, EC 1.14.14.1
   arachidonate + H+ + NADPH + O2 -> 16(R)-HETE + H2O + NADP+  (cytosol)
   Genes: CYP3A43 or CYP2D6 or CYP3A5 or CYP2C18 or CYP2E1 or CYP2J2 or CYP19A1 or CYP1B1 or CYP2C9 or CYP2C8 or CYP1A1 or CYP1A2 or CYP4B1 or CYP2U1 or CYP3A4 or CYP3A7 or CYP2C19 or CYP2S1 or CYP4F11 or CYP4Z1 or CYP4F12 or CYP4X1 or CYP4F8 or CYP2B6 or CYP2F1 or CYP2A13 or CYP2A7 or CYP2A6

8. MAR00938, EC 1.14.14.1
   arachidonate + H+ + NADPH + O2 -> 17-HETE + H2O + NADP+  (cytosol)
   Genes: CYP3A43 or CYP2D6 or CYP3A5 or CYP2C18 or CYP2E1 or CYP2J2 or CYP19A1 or CYP1B1 or CYP2C9 or CYP2C8 or CYP1A1 or CYP1A2 or CYP4B1 or CYP2U1 or CYP3A4 or CYP3A7 or CYP2C19 or CYP2S1 or CYP4F11 or CYP4Z1 or CYP4F12 or CYP4X1 or CYP4F8 or CYP2B6 or CYP2F1 or CYP2A13 or CYP2A7 or CYP2A6 or CYP3A7-CYP3A51P

9. MAR00939, EC 1.14.14.1
   arachidonate + H+ + NADPH + O2 -> 18-HETE + H2O + NADP+  (cytosol)
   Genes: CYP3A43 or CYP2D6 or CYP3A5 or CYP2C18 or CYP2E1 or CYP2J2 or CYP19A1 or CYP1B1 or CYP2C9 or CYP2C8 or CYP1A1 or CYP1A2 or CYP4B1 or CYP2U1 or CYP3A4 or CYP3A7 or CYP2C19 or CYP2S1 or CYP4F11 or CYP4Z1 or CYP4F12 or CYP4X1 or CYP4F8 or CYP2B6 or CYP2F1 or CYP2A13 or CYP2A7 or CYP2A6 or CYP3A7-CYP3A51P

10. MAR00940, EC 1.14.14.1
   arachidonate + H+ + NADPH + O2 -> 19(S)-HETE + H2O + NADP+  (cytosol)
   Genes: CYP3A43 or CYP2D6 or CYP3A5 or CYP2C18 or CYP2E1 or CYP2J2 or CYP19A1 or CYP1B1 or CYP2C9 or CYP2C8 or CYP1A1 or CYP1A2 or CYP4B1 or CYP2U1 or CYP3A4 or CYP3A7 or CYP2C19 or CYP2S1 or CYP4F11 or CYP4Z1 or CYP4F12 or CYP4X1 or CYP4F8 or CYP2B6 or CYP2F1 or CYP2A13 or CYP2A7 or CYP2A6

11. MAR00941, EC 1.14.15.3
   arachidonate + H+ + NADPH + O2 -> 20-hydroxy-arachidonate + H2O + NADP+  (cytosol)
   Genes: CYP4A22 or CYP4A11 Closed in the default model.

12. MAR00942, EC 1.14.14.1
   arachidonate + H+ + NADPH + O2 -> 5,6-EET + H2O + NADP+  (cytosol)
   Genes: CYP3A43 or CYP2D6 or CYP3A5 or CYP2C18 or CYP2E1 or CYP2J2 or CYP19A1 or CYP1B1 or CYP2C9 or CYP2C8 or CYP1A1 or CYP1A2 or CYP4B1 or CYP2U1 or CYP3A4 or CYP3A7 or CYP2C19 or CYP2S1 or CYP4F11 or CYP4Z1 or CYP4F12 or CYP4X1 or CYP4F8 or CYP2B6 or CYP2F1 or CYP2A13 or CYP2A7 or CYP2A6 Closed in the default model.

13. MAR00945, EC 3.3.2.9, 3.3.2.10
   5,6-EET + H2O -> 5,6-DHET  (cytosol)
   Genes: EPHX2 or EPHX1

14. MAR00943, EC 1.14.14.1
   arachidonate + FADH2 + O2 -> 5,6-EET + FAD + H2O  (cytosol)
   Genes: CYP3A43 or CYP2D6 or CYP3A5 or CYP2C18 or CYP2E1 or CYP2J2 or CYP19A1 or CYP1B1 or CYP2C9 or CYP2C8 or CYP1A1 or CYP1A2 or CYP4B1 or CYP2U1 or CYP3A4 or CYP3A7 or CYP2C19 or CYP2S1 or CYP4F11 or CYP4Z1 or CYP4F12 or CYP4X1 or CYP4F8 or CYP2B6 or CYP2F1 or CYP2A13 or CYP2A7 or CYP2A6 or CYP3A7-CYP3A51P
   Evidence: PMID 8651708 Closed in the default model.

15. MAR00944, EC 1.14.14.1
   arachidonate + FADH2 + O2 -> 5,6-EET + FAD + H2O  (endoplasmic reticulum)
   Genes: CYP3A43 or CYP2D6 or CYP3A5 or CYP2C18 or CYP2E1 or CYP2J2 or CYP19A1 or CYP1B1 or CYP2C9 or CYP2C8 or CYP1A1 or CYP1A2 or CYP4B1 or CYP2U1 or CYP3A4 or CYP3A7 or CYP2C19 or CYP2S1 or CYP4F11 or CYP4Z1 or CYP4F12 or CYP4X1 or CYP4F8 or CYP2B6 or CYP2F1 or CYP2A13 or CYP2A7 or CYP2A6 or CYP3A7-CYP3A51P
   Evidence: PMID 8651708

16. MAR00946, EC 1.14.14.1
   arachidonate + H+ + NADPH + O2 -> 8,9-EET + H2O + NADP+  (cytosol)
   Genes: CYP3A43 or CYP2D6 or CYP3A5 or CYP2C18 or CYP2E1 or CYP2J2 or CYP19A1 or CYP1B1 or CYP2C9 or CYP2C8 or CYP1A1 or CYP1A2 or CYP4B1 or CYP2U1 or CYP3A4 or CYP3A7 or CYP2C19 or CYP2S1 or CYP4F11 or CYP4Z1 or CYP4F12 or CYP4X1 or CYP4F8 or CYP2B6 or CYP2F1 or CYP2A13 or CYP2A7 or CYP2A6 Closed in the default model.

17. MAR00949, EC 3.3.2.9, 3.3.2.10
   8,9-EET + H2O -> 8,9-DHET  (cytosol)
   Genes: EPHX2 or EPHX1

18. MAR00947, EC 1.14.14.1
   arachidonate + FADH2 + O2 -> 8,9-EET + FAD + H2O  (cytosol)
   Genes: CYP3A43 or CYP2D6 or CYP3A5 or CYP2C18 or CYP2E1 or CYP2J2 or CYP19A1 or CYP1B1 or CYP2C9 or CYP2C8 or CYP1A1 or CYP1A2 or CYP4B1 or CYP2U1 or CYP3A4 or CYP3A7 or CYP2C19 or CYP2S1 or CYP4F11 or CYP4Z1 or CYP4F12 or CYP4X1 or CYP4F8 or CYP2B6 or CYP2F1 or CYP2A13 or CYP2A7 or CYP2A6 or CYP3A7-CYP3A51P
   Evidence: PMID 8651708 Closed in the default model.

19. MAR00948, EC 1.14.14.1
   arachidonate + FADH2 + O2 -> 8,9-EET + FAD + H2O  (endoplasmic reticulum)
   Genes: CYP3A43 or CYP2D6 or CYP3A5 or CYP2C18 or CYP2E1 or CYP2J2 or CYP19A1 or CYP1B1 or CYP2C9 or CYP2C8 or CYP1A1 or CYP1A2 or CYP4B1 or CYP2U1 or CYP3A4 or CYP3A7 or CYP2C19 or CYP2S1 or CYP4F11 or CYP4Z1 or CYP4F12 or CYP4X1 or CYP4F8 or CYP2B6 or CYP2F1 or CYP2A13 or CYP2A7 or CYP2A6 or CYP3A7-CYP3A51P
   Evidence: PMID 8651708

20. MAR00950, EC 1.14.14.1
   arachidonate + H+ + NADPH + O2 -> 11,12-EET + H2O + NADP+  (cytosol)
   Genes: CYP3A43 or CYP2D6 or CYP3A5 or CYP2C18 or CYP2E1 or CYP2J2 or CYP19A1 or CYP1B1 or CYP2C9 or CYP2C8 or CYP1A1 or CYP1A2 or CYP4B1 or CYP2U1 or CYP3A4 or CYP3A7 or CYP2C19 or CYP2S1 or CYP4F11 or CYP4Z1 or CYP4F12 or CYP4X1 or CYP4F8 or CYP2B6 or CYP2F1 or CYP2A13 or CYP2A7 or CYP2A6 Closed in the default model.

21. MAR00953, EC 3.3.2.9, 3.3.2.10
   11,12-EET + H2O -> 11,12-DHET  (cytosol)
   Genes: EPHX2 or EPHX1

22. MAR01065, EC 1.1.1.35, 1.3.3.6, 2.3.1.154, 2.3.1.16, 3.1.2.2, 4.2.1.17, 5.1.99.4, 6.2.1.-
   11,12-EET + ATP + CoA + 2 H2O + NAD+ + O2 -> 9,10-epoxy-(6Z,12Z)-octadecadienoic acid + acetyl-CoA + AMP + H2O2 + NADH + PPi  (cytosol)
   Genes: ACAA1 or HSD17B10 or HADHA or ACOX3 or ACOT7 or ACOT8 or ACOT2 or ECHS1 or SLC27A1 or HSD17B4 or BAAT or HADHB or HADH or SLC27A2 or SLC27A3 or AASDH or ACOX1 or ACSF2 or SLC27A4 or ACAA2 or ACSF3 or ACOT4 or ACOT1 or AMACR

23. MAR01066, EC 1.1.1.35, 1.3.3.6, 2.3.1.154, 2.3.1.16, 3.1.2.2, 4.2.1.17, 5.1.99.4, 6.2.1.-
   9,10-epoxy-(6Z,12Z)-octadecadienoic acid + ATP + CoA + 2 H2O + NAD+ + O2 -> 7,8-epoxy-(4Z,10Z)-hexadecadienoic acid + acetyl-CoA + AMP + 2 H+ + H2O2 + NADH + PPi  (cytosol)
   Genes: ACAA1 or HSD17B10 or HADHA or ACOX3 or ACOT7 or ACOT8 or ACOT2 or ECHS1 or SLC27A1 or HSD17B4 or BAAT or HADHB or HADH or SLC27A2 or SLC27A3 or AASDH or ACOX1 or ACSF2 or SLC27A4 or ACAA2 or ACSF3 or ACOT4 or ACOT1 or AMACR

24. MAR01067, EC 1.1.1.35, 1.3.3.6, 2.3.1.154, 2.3.1.16, 3.1.2.2, 4.2.1.17, 5.1.99.4, 6.2.1.-
   7,8-epoxy-(4Z,10Z)-hexadecadienoic acid + ATP + CoA + 2 H2O + NAD+ + O2 -> 5,6-epoxy-(8Z)-tetradecenoic acid + acetyl-CoA + AMP + H2O2 + NADH + PPi  (cytosol)
   Genes: ACAA1 or HSD17B10 or HADHA or ACOX3 or ACOT7 or ACOT8 or ACOT2 or ECHS1 or SLC27A1 or HSD17B4 or BAAT or HADHB or HADH or SLC27A2 or SLC27A3 or AASDH or ACOX1 or ACSF2 or SLC27A4 or ACAA2 or ACSF3 or ACOT4 or ACOT1 or AMACR

25. MAR00951, EC 1.14.14.1
   arachidonate + FADH2 + O2 -> 11,12-EET + FAD + H2O  (cytosol)
   Genes: CYP3A43 or CYP2D6 or CYP3A5 or CYP2C18 or CYP2E1 or CYP2J2 or CYP19A1 or CYP1B1 or CYP2C9 or CYP2C8 or CYP1A1 or CYP1A2 or CYP4B1 or CYP2U1 or CYP3A4 or CYP3A7 or CYP2C19 or CYP2S1 or CYP4F11 or CYP4Z1 or CYP4F12 or CYP4X1 or CYP4F8 or CYP2B6 or CYP2F1 or CYP2A13 or CYP2A7 or CYP2A6 or CYP3A7-CYP3A51P
   Evidence: PMID 8651708 Closed in the default model.

26. MAR00954, EC 1.14.14.1
   arachidonate + H+ + NADPH + O2 -> 14,15-EET + H2O + NADP+  (cytosol)
   Genes: CYP3A43 or CYP2D6 or CYP3A5 or CYP2C18 or CYP2E1 or CYP2J2 or CYP19A1 or CYP1B1 or CYP2C9 or CYP2C8 or CYP1A1 or CYP1A2 or CYP4B1 or CYP2U1 or CYP3A4 or CYP3A7 or CYP2C19 or CYP2S1 or CYP4F11 or CYP4Z1 or CYP4F12 or CYP4X1 or CYP4F8 or CYP2B6 or CYP2F1 or CYP2A13 or CYP2A7 or CYP2A6 Closed in the default model.

27. MAR00957, EC 3.3.2.9, 3.3.2.10
   14,15-EET + H2O -> 14,15-DHET  (cytosol)
   Genes: EPHX2 or EPHX1

28. MAR01068, EC 1.1.1.35, 1.3.3.6, 2.3.1.154, 2.3.1.16, 3.1.2.2, 4.2.1.17, 5.1.99.4, 6.2.1.-
   14,15-EET + ATP + CoA + 2 H2O + NAD+ + O2 -> 12,13-epoxy-(6Z,9Z)-octadecadienoic acid + acetyl-CoA + AMP + H2O2 + NADH + PPi  (cytosol)
   Genes: ACAA1 or HSD17B10 or HADHA or ACOX3 or ACOT7 or ACOT8 or ACOT2 or ECHS1 or SLC27A1 or HSD17B4 or BAAT or HADHB or HADH or SLC27A2 or SLC27A3 or AASDH or ACOX1 or ACSF2 or SLC27A4 or ACAA2 or ACSF3 or ACOT4 or ACOT1 or AMACR

29. MAR01069, EC 1.1.1.35, 1.3.3.6, 2.3.1.154, 2.3.1.16, 3.1.2.2, 4.2.1.17, 5.1.99.4, 6.2.1.-
   12,13-epoxy-(6Z,9Z)-octadecadienoic acid + ATP + CoA + 2 H2O + NAD+ + O2 -> 10,11-epoxy-(4Z,7Z)-hexadecadienoic acid + acetyl-CoA + AMP + 2 H+ + H2O2 + NADH + PPi  (cytosol)
   Genes: ACAA1 or HSD17B10 or HADHA or ACOX3 or ACOT7 or ACOT8 or ACOT2 or ECHS1 or SLC27A1 or HSD17B4 or BAAT or HADHB or HADH or SLC27A2 or SLC27A3 or AASDH or ACOX1 or ACSF2 or SLC27A4 or ACAA2 or ACSF3 or ACOT4 or ACOT1 or AMACR

30. MAR01070, EC 1.1.1.35, 1.3.3.6, 2.3.1.154, 2.3.1.16, 3.1.2.2, 4.2.1.17, 5.1.99.4, 6.2.1.-
   10,11-epoxy-(4Z,7Z)-hexadecadienoic acid + ATP + CoA + H+ + 2 H2O + NAD+ + O2 -> 8,9-epoxy-(5Z)-tetradecenoic acid + acetyl-CoA + AMP + H2O2 + NADH + PPi  (cytosol)
   Genes: ACAA1 or HSD17B10 or HADHA or ACOX3 or ACOT7 or ACOT8 or ACOT2 or ECHS1 or SLC27A1 or HSD17B4 or BAAT or HADHB or HADH or SLC27A2 or SLC27A3 or AASDH or ACOX1 or ACSF2 or SLC27A4 or ACAA2 or ACSF3 or ACOT4 or ACOT1 or AMACR

31. MAR00955, EC 1.14.14.1
   arachidonate + FADH2 + O2 -> 14,15-EET + FAD + H2O  (cytosol)
   Genes: CYP3A43 or CYP2D6 or CYP3A5 or CYP2C18 or CYP2E1 or CYP2J2 or CYP19A1 or CYP1B1 or CYP2C9 or CYP2C8 or CYP1A1 or CYP1A2 or CYP4B1 or CYP2U1 or CYP3A4 or CYP3A7 or CYP2C19 or CYP2S1 or CYP4F11 or CYP4Z1 or CYP4F12 or CYP4X1 or CYP4F8 or CYP2B6 or CYP2F1 or CYP2A13 or CYP2A7 or CYP2A6 or CYP3A7-CYP3A51P
   Evidence: PMID 8651708 Closed in the default model.

32. MAR00956, EC 1.14.14.1
   arachidonate + FADH2 + O2 -> 14,15-EET + FAD + H2O  (endoplasmic reticulum)
   Genes: CYP3A43 or CYP2D6 or CYP3A5 or CYP2C18 or CYP2E1 or CYP2J2 or CYP19A1 or CYP1B1 or CYP2C9 or CYP2C8 or CYP1A1 or CYP1A2 or CYP4B1 or CYP2U1 or CYP3A4 or CYP3A7 or CYP2C19 or CYP2S1 or CYP4F11 or CYP4Z1 or CYP4F12 or CYP4X1 or CYP4F8 or CYP2B6 or CYP2F1 or CYP2A13 or CYP2A7 or CYP2A6 or CYP3A7-CYP3A51P
   Evidence: PMID 8651708

33. MAR00958, EC 1.13.11.34
   arachidonate + O2 -> 5(S)-HPETE  (cytosol)
   Genes: ALOX5
   Evidence: PMID 3118366, 3164719, 3006030 Closed in the default model.

34. MAR00959, EC 1.13.11.34
   5(S)-HPETE -> H2O + leukotriene A4  (cytosol)
   Genes: ALOX5
   Evidence: PMID 3164719, 3118366, 3006030 Closed in the default model.

35. MAR00960, EC 1.11.1.9
   5(S)-HPETE + 2 GSH -> 5(S)-HETE + GSSG + H2O  (cytosol)
   Genes: GPX7 or PRDX6 or GPX8 or GPX4 or GPX2 or GPX6 or GPX3 or GPX5 or GPX1 Closed in the default model.

36. MAR00961, EC 1.13.11.31
   5(S)-HETE + 2 H+ + O2 -> H2O + leukotriene B4  (cytosol)
   Genes: ALOX12
   Evidence: PMID 1326548, 7929234 Closed in the default model.

37. Carbonyl Reductase (NADPH), EC 1.1.1.184
   leukotriene B4 + NADP+ <-> 5-oxo-12-HETE + H+ + NADPH  (cytosol)
   Genes: CBR1 or CBR3
   Evidence: PMID 1326548, 7929234

38. MAR00979
   5-oxo-12-HETE <-> 5-oxo-6-trans-LTB4  (cytosol)
   Evidence: PMID 1326548, 7929234

39. Leukotriene-B4 20-Monooxygenase, EC 1.14.13.30
   H+ + leukotriene B4 + NADPH + O2 -> 5,12,20-TriHETE + H2O + NADP+  (cytosol)
   Evidence: PMID 10224163, 2377602, 9837935

40. MAR00969, EC 1.14.13.30
   5(S)-HETE + H+ + NADPH + O2 -> 20-hydroxy-5S-HETE + H2O + NADP+  (cytosol)
   Genes: CYP4F11 or CYP4F22 or CYP4F2 or CYP4F8 or CYP4F3
   Evidence: PMID 7929234, 1326548

41. MAR00971, EC 1.13.11.34
   5(S)-HETE + 2 H+ + O2 -> 5,15-DiHETE + H2O  (cytosol)
   Genes: ALOX5
   Evidence: PMID 1326548, 7929234

42. MAR00973, EC 1.1.1.184
   5(S)-HETE + NADP+ -> 5-oxo-ETE + H+ + NADPH  (cytosol)
   Genes: DHRS4 or CBR1 or CBR3
   Evidence: PMID 1326548, 7929234 Closed in the default model.

43. MAR00976, EC 1.13.11.31
   5-oxo-ETE + 2 H+ + O2 -> 5-oxo-12-HETE + H2O  (cytosol)
   Genes: ALOX12
   Evidence: PMID 7929234, 1326548 Closed in the default model.

44. Arachidonate 12-Lipoxygenase, EC 1.13.11.31
   2 5-oxo-ETE + O2 -> 2 5-oxo-12-HETE  (cytosol)
   Genes: ALOX12
   Evidence: PMID 1326548, 7929234 Closed in the default model.

45. MAR00963, EC 1.11.1.9
   5(S)-HPETE + 2 GSH -> 5(S)-HETE + GSSG + H2O  (mitochondria)
   Genes: GPX7 or PRDX6 or GPX8 or GPX4 or GPX2 or GPX6 or GPX3 or GPX5 or GPX1

46. MAR00964, EC 1.13.11.31
   5(S)-HETE + 2 H+ + O2 -> H2O + leukotriene B4  (mitochondria)
   Genes: ALOX12
   Evidence: PMID 1326548, 7929234 Closed in the default model.

47. Carbonyl Reductase (NADPH), EC 1.1.1.184
   leukotriene B4 + NADP+ <-> H+ + NADPH + 5-oxo-12-HETE  (mitochondria)
   Genes: DHRS4
   Evidence: PMID 1326548, 7929234

48. Carbonyl Reductase (NADPH), EC 1.1.1.184
   5(S)-HETE + NADP+ <-> H+ + NADPH + 5-oxo-ETE  (mitochondria)
   Genes: DHRS4
   Evidence: PMID 1326548, 7929234

49. Arachidonate 12-Lipoxygenase, EC 1.13.11.31
   O2 + 2 5-oxo-ETE -> 2 5-oxo-12-HETE  (mitochondria)
   Evidence: PMID 1326548, 7929234

50. MAR00967, EC 1.13.11.31
   5(S)-HETE + 2 H+ + O2 -> H2O + leukotriene B4  (endoplasmic reticulum)
   Genes: ALOX12
   Evidence: PMID 1326548, 7929234 Closed in the default model.

51. MAR00980, EC 1.1.1.184
   5,12-DiHETE + NADP+ -> 5-oxo-12-HETE + H+ + NADPH  (cytosol)
   Genes: DHRS4 or CBR1 or CBR3
   Evidence: PMID 7929234, 1326548 Closed in the default model.

52. MAR00981, EC 1.14.13.30
   5,12-DiHETE + H+ + NADPH + O2 -> 5,12,20-TriHETE + H2O + NADP+  (cytosol)
   Genes: CYP4F11 or CYP4F22 or CYP4F2 or CYP4F8 or CYP4F3
   Evidence: PMID 9837935, 2377602, 10224163 Closed in the default model.

53. MAR00983, EC 1.13.11.33
   arachidonate + O2 -> 15(S)-HPETE  (cytosol)
   Genes: ALOX15 or ALOX15B Closed in the default model.

54. MAR00991, EC 1.14.14.1
   15(S)-HPETE <-> 15H-11,12-EETA  (cytosol)
   Genes: CYP3A43 or CYP2D6 or CYP3A5 or CYP2C18 or CYP2E1 or CYP2J2 or CYP19A1 or CYP1B1 or CYP2C9 or CYP2C8 or CYP1A1 or CYP1A2 or CYP4B1 or CYP2U1 or CYP3A4 or CYP3A7 or CYP2C19 or CYP2S1 or CYP4F11 or CYP4Z1 or CYP4F12 or CYP4X1 or CYP4F8 or CYP2B6 or CYP2F1 or CYP2A13 or CYP2A7 or CYP2A6

55. MAR00992, EC 1.14.14.1
   11,12,15-THETA <-> 15H-11,12-EETA + H2O  (cytosol)
   Genes: CYP3A43 or CYP2D6 or CYP3A5 or CYP2C18 or CYP2E1 or CYP2J2 or CYP19A1 or CYP1B1 or CYP2C9 or CYP2C8 or CYP1A1 or CYP1A2 or CYP4B1 or CYP2U1 or CYP3A4 or CYP3A7 or CYP2C19 or CYP2S1 or CYP4F11 or CYP4Z1 or CYP4F12 or CYP4X1 or CYP4F8 or CYP2B6 or CYP2F1 or CYP2A13 or CYP2A7 or CYP2A6

56. MAR00993, EC 1.14.14.1
   11h-14,15-EETA <-> 15(S)-HPETE  (cytosol)
   Genes: CYP3A43 or CYP2D6 or CYP3A5 or CYP2C18 or CYP2E1 or CYP2J2 or CYP19A1 or CYP1B1 or CYP2C9 or CYP2C8 or CYP1A1 or CYP1A2 or CYP4B1 or CYP2U1 or CYP3A4 or CYP3A7 or CYP2C19 or CYP2S1 or CYP4F11 or CYP4Z1 or CYP4F12 or CYP4X1 or CYP4F8 or CYP2B6 or CYP2F1 or CYP2A13 or CYP2A7 or CYP2A6

57. MAR01010, EC 1.13.11.31
   14,15-DiHETE <-> 15(S)-HPETE  (cytosol)
   Genes: ALOX12
   Evidence: PMID 10224163

58. MAR01015, EC 1.13.11.34
   15(S)-HPETE + O2 -> 5,6-epoxytetraene + H2O2  (cytosol)
   Genes: ALOX5
   Evidence: PMID 9870464, 11323741 Closed in the default model.

59. MAR01020, EC 3.3.2.9, 3.3.2.10
   5,6-epoxytetraene + H2O -> lipoxin B4  (cytosol)
   Genes: EPHX2 or EPHX1
   Evidence: PMID 11323741, 9870464 Closed in the default model.

60. MAR01025, EC 3.3.2.9, 3.3.2.10
   5,6-epoxytetraene + H2O <-> lipoxin A4  (cytosol)
   Genes: EPHX2 or EPHX1
   Evidence: PMID 9870464, 11323741

61. MAR00985, EC 1.13.11.33
   arachidonate + O2 -> 15(S)-HPETE  (nucleus)
   Genes: ALOX15 or ALOX15B Closed in the default model.

62. MAR01016, EC 1.13.11.34
   15(S)-HPETE + O2 -> 5,6-epoxytetraene + H2O2  (nucleus)
   Genes: ALOX5
   Evidence: PMID 9870464, 11323741 Closed in the default model.

63. MAR01021, EC 3.3.2.9, 3.3.2.10
   5,6-epoxytetraene + H2O -> lipoxin B4  (nucleus)
   Genes: EPHX2 or EPHX1
   Evidence: PMID 11323741, 9870464 Closed in the default model.

64. MAR01026, EC 3.3.2.9, 3.3.2.10
   5,6-epoxytetraene + H2O <-> lipoxin A4  (nucleus)
   Genes: EPHX2 or EPHX1
   Evidence: PMID 9870464, 11323741

65. MAR00986, EC 1.13.11.33
   arachidonate + O2 -> 15(S)-HPETE  (endoplasmic reticulum)
   Genes: ALOX15 or ALOX15B

66. MAR01017, EC 1.13.11.34
   15(S)-HPETE + O2 -> 5,6-epoxytetraene + H2O2  (endoplasmic reticulum)
   Genes: ALOX5
   Evidence: PMID 9870464, 11323741

67. MAR01022, EC 3.3.2.9, 3.3.2.10
   5,6-epoxytetraene + H2O <-> lipoxin B4  (endoplasmic reticulum)
   Genes: EPHX2 or EPHX1
   Evidence: PMID 11323741, 9870464

68. MAR01027, EC 3.3.2.9, 3.3.2.10
   5,6-epoxytetraene + H2O <-> lipoxin A4  (endoplasmic reticulum)
   Genes: EPHX2 or EPHX1
   Evidence: PMID 9870464, 11323741

69. MAR00994, EC 1.14.14.1
   11,14,15-THETA <-> 11h-14,15-EETA + H2O  (cytosol)
   Genes: CYP3A43 or CYP2D6 or CYP3A5 or CYP2C18 or CYP2E1 or CYP2J2 or CYP19A1 or CYP1B1 or CYP2C9 or CYP2C8 or CYP1A1 or CYP1A2 or CYP4B1 or CYP2U1 or CYP3A4 or CYP3A7 or CYP2C19 or CYP2S1 or CYP4F11 or CYP4Z1 or CYP4F12 or CYP4X1 or CYP4F8 or CYP2B6 or CYP2F1 or CYP2A13 or CYP2A7 or CYP2A6

70. MAR00995, EC 1.14.99.1
   arachidonate + H+ + NADPH + O2 -> 15(R)-HETE + H2O + NADP+  (cytosol)
   Genes: PTGS2 or PTGS1

71. MAR00998, EC 1.13.11.34
   15(R)-HETE + O2 -> (5S,6S)-epoxy-(15R)-hydroxy-ETE + H2O  (cytosol)
   Genes: ALOX5
   Evidence: PMID 11323741, 11323741, 9870464

72. MAR01002, EC 3.3.2.9, 3.3.2.10
   (5S,6S)-epoxy-(15R)-hydroxy-ETE + H2O <-> 15-epi-lipoxin A4  (cytosol)
   Genes: EPHX2 or EPHX1
   Evidence: PMID 11323741, 9870464, 11323741

73. MAR01006, EC 3.3.2.9, 3.3.2.10
   (5S,6S)-epoxy-(15R)-hydroxy-ETE + H2O <-> 15-epi-lipoxin B4  (cytosol)
   Genes: EPHX2 or EPHX1
   Evidence: PMID 11323741, 11323741, 9870464

74. MAR00997, EC 1.14.99.1
   arachidonate + H+ + NADPH + O2 -> 15(R)-HETE + H2O + NADP+  (endoplasmic reticulum)
   Genes: PTGS2 or PTGS1

75. MAR01000, EC 1.13.11.34
   15(R)-HETE + O2 -> (5S,6S)-epoxy-(15R)-hydroxy-ETE + H2O  (endoplasmic reticulum)
   Genes: ALOX5
   Evidence: PMID 11323741, 11323741, 9870464

76. MAR01004, EC 3.3.2.9, 3.3.2.10
   (5S,6S)-epoxy-(15R)-hydroxy-ETE + H2O <-> 15-epi-lipoxin A4  (endoplasmic reticulum)
   Genes: EPHX2 or EPHX1
   Evidence: PMID 11323741, 9870464, 11323741

77. MAR01008, EC 3.3.2.9, 3.3.2.10
   (5S,6S)-epoxy-(15R)-hydroxy-ETE + H2O <-> 15-epi-lipoxin B4  (endoplasmic reticulum)
   Genes: EPHX2 or EPHX1
   Evidence: PMID 11323741, 11323741, 9870464

78. MAR01011, EC 1.13.11.31
   14,15-DiHETE -> 15(S)-HPETE  (nucleus)
   Genes: ALOX12
   Evidence: PMID 10224163 Closed in the default model.

79. MAR01013, EC 1.13.11.34
   14,15-DiHETE + 2 H+ + O2 -> H2O + lipoxin B4  (cytosol)
   Genes: ALOX5
   Evidence: PMID 9870464, 11323741 Closed in the default model.

80. MAR01014, EC 1.13.11.34
   14,15-DiHETE + 2 H+ + O2 -> H2O + lipoxin B4  (nucleus)
   Genes: ALOX5
   Evidence: PMID 9870464, 11323741 Closed in the default model.

81. MAR01029, EC 1.13.11.31
   arachidonate + O2 -> 12(S)-HPETE  (cytosol)
   Genes: ALOX12 Closed in the default model.

82. MAR01037, EC 1.13.11.31
   12(S)-HPETE + 2 GSH -> 12(S)-HETE + GSSG + H2O  (cytosol)
   Genes: ALOX12

83. MAR01040
   12(S)-HETE + NADP+ -> 12-oxoETE + H+ + NADPH  (cytosol)

84. MAR01071, EC 1.14.13.30
   12(S)-HETE + H+ + NADPH + O2 -> 12,20-diHETE + H2O + NADP+  (cytosol)
   Genes: CYP4F11 or CYP4F22 or CYP4F2 or CYP4F8 or CYP4F3
   Evidence: PMID 3040745

85. MAR01073, EC 1.13.11.31
   12(S)-HETE + 2 H+ + O2 -> 11,12-dihydroxy-(5E,7E,9E,14Z)-eicosatetraenoate + H2O  (cytosol)
   Genes: ALOX12

86. MAR01074, EC 1.3.1.-
   12(S)-HETE + H+ + NADH <-> 12-hetre + NAD+  (cytosol)
   Genes: PTGR1 or HSD17B12 or TECRL

87. MAR01075, EC 1.13.11.34
   12(S)-HETE + 2 H+ + O2 -> H2O + leukotriene B4  (cytosol)
   Genes: ALOX5
   Evidence: PMID 9837935, 2377602, 10224163 Closed in the default model.

88. MAR01041, EC 5.4.4.-
   12(S)-HPETE <-> hepoxilin B3  (cytosol)

89. MAR01042
   H2O + hepoxilin B3 <-> trioxilin B3  (cytosol)

90. MAR01043, EC 1.11.1.9
   12(S)-HPETE <-> hepoxilin A3  (cytosol)
   Genes: GPX7 or PRDX6 or GPX8 or GPX4 or GPX2 or GPX6 or GPX3 or GPX5 or GPX1
   Evidence: PMID 9837935, 3942774, 2377602, 10224163

91. MAR01050, EC 2.5.1.18
   GSH + hepoxilin A3 <-> hepoxilin A3-c  (cytosol)
   Genes: MGST1 or GSTO2 or GSTP1 or MGST2 or GSTT2 or GSTZ1 or GSTT2B or GSTM1 or GSTM5 or GSTM3 or MGST3 or PTGES or GSTO1 or HPGDS or GSTM4 or GSTA4 or GSTA3 or GSTA5 or GSTK1 or GSTM2 or GSTA1 or GSTA2
   Evidence: PMID 9755286

92. MAR01055, EC 3.3.2.9, 3.3.2.10
   H2O + hepoxilin A3 <-> trioxilin A3  (cytosol)
   Genes: EPHX2 or EPHX1
   Evidence: PMID 3942774

93. MAR01059, EC 1.14.13.30
   H+ + hepoxilin A3 + NADPH + O2 -> 20-OH-hepoxilin A3 + H2O + NADP+  (cytosol)
   Genes: CYP4F11 or CYP4F22 or CYP4F2 or CYP4F8 or CYP4F3
   Evidence: PMID 9837935, 2377602, 10224163

94. MAR01030, EC 1.13.11.31
   arachidonate + O2 -> 12(S)-HPETE  (extracellular)
   Genes: ALOX12 Closed in the default model.

95. MAR01045, EC 1.11.1.9
   12(S)-HPETE <-> hepoxilin A3  (extracellular)
   Genes: GPX7 or PRDX6 or GPX8 or GPX4 or GPX2 or GPX6 or GPX3 or GPX5 or GPX1
   Evidence: PMID 9837935, 3942774, 2377602, 10224163

96. MAR01033, EC 1.13.11.31
   arachidonate + O2 -> 12(S)-HPETE  (endoplasmic reticulum)
   Genes: ALOX12

97. MAR01039, EC 1.13.11.31
   12(S)-HPETE + 2 GSH -> 12(S)-HETE + GSSG + H2O  (endoplasmic reticulum)
   Genes: ALOX12

98. MAR01072, EC 1.14.13.30
   12(S)-HETE + H+ + NADPH + O2 -> 12,20-diHETE + H2O + NADP+  (endoplasmic reticulum)
   Genes: CYP4F11 or CYP4F22 or CYP4F2 or CYP4F8 or CYP4F3
   Evidence: PMID 3040745

99. MAR01077, EC 1.13.11.34
   12(S)-HETE + 2 H+ + O2 -> H2O + leukotriene B4  (endoplasmic reticulum)
   Genes: ALOX5
   Evidence: PMID 9837935, 2377602, 10224163 Closed in the default model.

100. MAR01049, EC 1.11.1.9
   12(S)-HPETE <-> hepoxilin A3  (endoplasmic reticulum)
   Genes: GPX7 or PRDX6 or GPX8 or GPX4 or GPX2 or GPX6 or GPX3 or GPX5 or GPX1
   Evidence: PMID 9837935, 3942774, 2377602, 10224163

101. MAR01057, EC 3.3.2.9, 3.3.2.10
   H2O + hepoxilin A3 <-> trioxilin A3  (endoplasmic reticulum)
   Genes: EPHX2 or EPHX1
   Evidence: PMID 3942774

102. MAR01061, EC 1.14.13.30
   H+ + hepoxilin A3 + NADPH + O2 -> 20-OH-hepoxilin A3 + H2O + NADP+  (endoplasmic reticulum)
   Genes: CYP4F11 or CYP4F22 or CYP4F2 or CYP4F8 or CYP4F3
   Evidence: PMID 9837935, 2377602, 10224163

103. MAR01062, EC 1.13.11.31
   arachidonate + O2 -> 8(S)-HPETE  (cytosol)
   Genes: ALOX12

104. MAR01063, EC 1.13.11.31
   8(S)-HPETE + 2 GSH -> 8(S)-HETE + GSSG + H2O  (cytosol)
   Genes: ALOX12

105. MAR01064, EC 1.13.11.31
   arachidonate + O2 -> (11R)-HPETE  (cytosol)
   Genes: ALOX12

106. MAR03015, EC 3.1.2.2, 3.1.2.22
   arachidonyl-CoA + H2O -> arachidonate + CoA + H+  (peroxisome)
   Genes: ACOT7 or ACOT2 or PPT1 or BAAT or ACOT4 or ACOT1 or ACOT6 or PPT2 or EGFL8
   Evidence: PMID 10092594, 6151837 Closed in the default model.

107. MAR00987, EC 1.13.11.33
   arachidonate + O2 -> 15(S)-HPETE  (peroxisome)
   Genes: ALOX15 or ALOX15B

108. MAR01018, EC 1.13.11.34
   15(S)-HPETE + O2 -> 5,6-epoxytetraene + H2O2  (peroxisome)
   Genes: ALOX5
   Evidence: PMID 9870464, 11323741

109. MAR01023, EC 3.3.2.9, 3.3.2.10
   5,6-epoxytetraene + H2O <-> lipoxin B4  (peroxisome)
   Genes: EPHX2 or EPHX1
   Evidence: PMID 11323741, 9870464

110. MAR01028, EC 3.3.2.9, 3.3.2.10
   5,6-epoxytetraene + H2O <-> lipoxin A4  (peroxisome)
   Genes: EPHX2 or EPHX1
   Evidence: PMID 9870464, 11323741

111. MAR00996, EC 1.14.99.1
   arachidonate + H+ + NADPH + O2 -> 15(R)-HETE + H2O + NADP+  (peroxisome)
   Genes: PTGS2 or PTGS1

112. MAR00999, EC 1.13.11.34
   15(R)-HETE + O2 -> (5S,6S)-epoxy-(15R)-hydroxy-ETE + H2O  (peroxisome)
   Genes: ALOX5
   Evidence: PMID 11323741, 11323741, 9870464

113. MAR01003, EC 3.3.2.9, 3.3.2.10
   (5S,6S)-epoxy-(15R)-hydroxy-ETE + H2O <-> 15-epi-lipoxin A4  (peroxisome)
   Genes: EPHX2 or EPHX1
   Evidence: PMID 11323741, 9870464, 11323741

114. MAR01007, EC 3.3.2.9, 3.3.2.10
   (5S,6S)-epoxy-(15R)-hydroxy-ETE + H2O <-> 15-epi-lipoxin B4  (peroxisome)
   Genes: EPHX2 or EPHX1
   Evidence: PMID 11323741, 11323741, 9870464

115. MAR01034, EC 1.13.11.31
   arachidonate + O2 -> 12(S)-HPETE  (peroxisome)
   Genes: ALOX12

116. MAR01048, EC 1.11.1.9
   12(S)-HPETE <-> hepoxilin A3  (peroxisome)
   Genes: GPX7 or PRDX6 or GPX8 or GPX4 or GPX2 or GPX6 or GPX3 or GPX5 or GPX1
   Evidence: PMID 9837935, 3942774, 2377602, 10224163

117. MAR01054, EC 2.5.1.18
   GSH + hepoxilin A3 <-> hepoxilin A3-c  (peroxisome)
   Genes: MGST1 or GSTO2 or GSTP1 or MGST2 or GSTT2 or GSTZ1 or GSTT2B or GSTM1 or GSTM5 or GSTM3 or MGST3 or PTGES or GSTO1 or HPGDS or GSTM4 or GSTA4 or GSTA3 or GSTA5 or GSTK1 or GSTM2 or GSTA1 or GSTA2
   Evidence: PMID 9755286

118. MAR01058, EC 3.3.2.9, 3.3.2.10
   H2O + hepoxilin A3 <-> trioxilin A3  (peroxisome)
   Genes: EPHX2 or EPHX1
   Evidence: PMID 3942774

Genes: CYP3A43, CYP2D6, CYP3A5, CYP2C18, CYP2E1, CYP2J2, CYP19A1, CYP1B1, CYP2C9, CYP2C8, CYP1A1, CYP1A2, CYP4B1, CYP2U1, CYP3A4, CYP3A7, CYP2C19, CYP2S1, CYP4F11, CYP4Z1, CYP4F12, CYP4X1, CYP4F8, CYP2B6, CYP2F1, CYP2A13, CYP2A7, CYP2A6, CYP3A7-CYP3A51P, CYP4A22, CYP4A11, EPHX2, EPHX1, ALOX5, GPX7, PRDX6, GPX8, GPX4, GPX2, GPX6, GPX3, GPX5, GPX1, ALOX12, CYP4F22, CYP4F2, CYP4F3, DHRS4, CBR1, CBR3, ALOX15, ALOX15B, PTGS2, PTGS1, MGST1, GSTO2, GSTP1, MGST2, GSTT2, GSTZ1, GSTT2B, GSTM1, GSTM5, GSTM3, MGST3, PTGES, GSTO1, HPGDS, GSTM4, GSTA4, GSTA3, GSTA5, GSTK1, GSTM2, GSTA1, GSTA2, ACAA1, HSD17B10, HADHA, ACOX3, ACOT7, ACOT8, ACOT2, ECHS1, SLC27A1, HSD17B4, BAAT, HADHB, HADH, SLC27A2, SLC27A3, AASDH, ACOX1, ACSF2, SLC27A4, ACAA2, ACSF3, ACOT4, ACOT1, AMACR, PTGR1, HSD17B12, TECRL, PPT1, ACOT6, PPT2, EGFL8

Subsystem: Arachidonic acid metabolism